One subsystem of BU (cumbof/muODE), a genome-scale metabolic model of an organism or community that the file does not name: 6 reactions and 1 gene.

1. GTP 7,8-8,9-dihydrolase, EC 3.5.4.16
   H2O + GTP → 2 H+ + Formate + 7,8-Dihydroneopterin 3'-triphosphate  (cytosol)
   Genes: CP102263_1_158

2. formamidopyrimidine nucleoside triphosphate amidohydrolase, EC 3.5.4.16
   H2O + Formamidopyrimidine nucleoside triphosphate ⇌ H+ + Formate + 2,5-Diaminopyrimidine nucleoside triphosphate  (cytosol)
   Genes: CP102263_1_158

3. 2,5-Diaminopyrimidine nucleoside triphosphate mutase, EC 3.5.4.16
   2,5-Diaminopyrimidine nucleoside triphosphate ⇌ 2,5-Diamino-6-(5'-triphosphoryl-3',4'-trihydroxy-2'-oxopentyl)- amino-4-oxopyrimidine  (cytosol)
   Genes: CP102263_1_158

4. 2-Amino-4-hydroxy-6-(erythro-1,2,3-trihydroxypropyl) dihydropteridine triphosphate hydrolase, EC 3.5.4.16
   2,5-Diamino-6-(5'-triphosphoryl-3',4'-trihydroxy-2'-oxopentyl)- amino-4-oxopyrimidine → H2O + 7,8-Dihydroneopterin 3'-triphosphate  (cytosol)
   Genes: CP102263_1_158

5. GTP 8,9-hydrolase, EC 3.5.4.16
   H2O + GTP → H+ + Formamidopyrimidine nucleoside triphosphate  (cytosol)
   Genes: CP102263_1_158

6. 2-amino-4-hydroxy-6-(D-erythro-1,2,3-trihydroxypropyl)-7,8-dihydropteridine glycolaldehyde-lyase, EC 4.1.2.25
   Dihydroneopterin → Glycolaldehyde + 6-hydroxymethyl dihydropterin  (cytosol)

Subsystem: 6-hydroxymethyl-dihydropterin diphosphate biosynthesis I